AGORA2 Acinetobacter baumannii UMB003: Purine synthesis
Organism: Acinetobacter baumannii UMB003
12 reactions and 11 genes.

1. adenylsuccinate lyase, EC 4.3.2.2
   N6-(1,2-Dicarboxyethyl)-AMP <-> AMP + Fumarate  (cytosol)
   Genes: Acinetobacter_baumannii_UMB003__.RAST.CDS.1307

2. adenylosuccinate lyase, EC 4.3.2.2
   (S)-2-[5-Amino-1-(5-phospho-D-ribosyl)imidazole-4-carboxamido]succinate <-> 5-Amino-1-(5-Phospho-D-ribosyl)imidazole-4-carboxamide + Fumarate  (cytosol)
   Genes: Acinetobacter_baumannii_UMB003__.RAST.CDS.1307

3. Phosphoribosylaminoimidazolecarboxamide Formyltransferase, EC 2.1.2.3
   10-Formyltetrahydrofolate + 5-Amino-1-(5-Phospho-D-ribosyl)imidazole-4-carboxamide <-> 5-Formamido-1-(5-phospho-D-ribosyl)imidazole-4-carboxamide + 5,6,7,8-Tetrahydrofolate  (cytosol)
   Genes: 933265.3.3646_12.peg

4. IMP Cyclohydrolase, EC 2.1.2.3, 3.5.4.10
   H2O + IMP <-> 5-Formamido-1-(5-phospho-D-ribosyl)imidazole-4-carboxamide  (cytosol)
   Genes: 933265.3.3646_12.peg

5. Glutamine Phosphoribosyldiphosphate Amidotransferase, EC 2.4.2.14
   L-glutamine + H2O + 5-Phospho-alpha-D-ribose 1-diphosphate -> L-glutamate + Diphosphate + 5-Phospho-beta-D-ribosylamine  (cytosol)
   Genes: 933265.3.138.peg

6. phosphoribosylglycinamide synthetase, EC 6.3.4.13
   ATP + Glycine + 5-Phospho-beta-D-ribosylamine -> ADP + N1-(5-Phospho-D-ribosyl)glycinamide + H+ + phosphate  (cytosol)
   Genes: 933265.3.3645.peg

7. phosphoribosylglycinamide formyltransferase, irreversible, EC 2.1.2.2
   10-Formyltetrahydrofolate + N1-(5-Phospho-D-ribosyl)glycinamide -> N2-Formyl-N1-(5-phospho-D-ribosyl)glycinamide + H+ + 5,6,7,8-Tetrahydrofolate  (cytosol)
   Genes: 933265.3.1341_3.peg or 933265.3.1585_4.peg

8. Phosphoribosylformylglycinamidine Synthase, EC 6.3.5.3
   ATP + N2-Formyl-N1-(5-phospho-D-ribosyl)glycinamide + L-glutamine + H2O -> ADP + 2-(Formamido)-N1-(5-phospho-D-ribosyl)acetamidine + L-glutamate + H+ + phosphate  (cytosol)
   Genes: 933265.3.2369_5_6.peg or 933265.3.2369_5_6.peg

9. phosphoribosylaminoimidazole synthase, EC 6.3.3.1
   ATP + 2-(Formamido)-N1-(5-phospho-D-ribosyl)acetamidine -> ADP + 5-amino-1-(5-phospho-D-ribosyl)imidazole + 2 H+ + phosphate  (cytosol)
   Genes: 933265.3.1340_8.peg

10. Phosphoribosylaminoimidazole carboxylase, EC 4.1.1.21
   5-amino-1-(5-phospho-D-ribosyl)imidazole + ATP + Bicarbonate -> 5-amino-1-(5-phospho-D-ribosyl)imidazole-4-carboxylate + ADP + H+ + phosphate  (cytosol)
   Genes: 933265.3.35_9.peg

11. phosphoribosylaminoimidazolesuccinocarboxamide synthase, EC 6.3.2.6
   5-amino-1-(5-phospho-D-ribosyl)imidazole-4-carboxylate + L-aspartate + ATP -> (S)-2-[5-Amino-1-(5-phospho-D-ribosyl)imidazole-4-carboxamido]succinate + ADP + H+ + phosphate  (cytosol)
   Genes: 933265.3.2428_10.peg

12. GAR transformylase-T, EC 2.1.2.-
   ATP + Formate + N1-(5-Phospho-D-ribosyl)glycinamide -> ADP + N2-Formyl-N1-(5-phospho-D-ribosyl)glycinamide + H+ + phosphate  (cytosol)
   Genes: Acinetobacter_baumannii_UMB003__.RAST.CDS.2647